Results_SteadyCom_auxotrophy_ammonia_depletion (Riemer1818/cattlelyst_models_2021), a genome-scale metabolic model of an organism or community that the file does not name: subsystems with one or two reactions
The model file names no subsystems; reactions are grouped by the subsystem or pathway that their identifiers have in BiGG, VMH, KEGG or MetaCyc, so a group may be only a fragment of its pathway.

Sulfur metabolism
- 5 H(+) + 3 NADPH + HSO(3)(-) → 3 H2O + hydrogen sulfide + 3 NADP(+) in the cytosol. Sulfite reductase  NADPH2 (EC 1.8.2.2), encoded by MCA0431 or MCA2059.